Cardiolipin Biosynthesis CL(8:0/11:0/a-17:0/i-17:0) (SMP0670836)

Organism: Rattus norvegicus
Category: Metabolite Pathway / Metabolic
Propagated by homology from SMP0228573

Summary:
Cardiolipin (CL) is an important component of the inner mitochondrial membrane where it constitutes about 20% of the total lipid composition. It is essential for the optimal function of numerous enzymes that are involved in mitochondrial energy metabolism (Wikipedia). Cardiolipin biosynthesis occurs mainly in the mitochondria, but there also exists an alternative synthesis route for CDP-diacylglycerol that takes place in the endoplasmic reticulum. This second route may supplement this pathway. All membrane-localized enzymes are coloured dark green in the image. First, dihydroxyacetone phosphate (or glycerone phosphate) from glycolysis is used by the cytosolic enzyme glycerol-3-phosphate dehydrogenase [NAD(+)] to synthesize sn-glycerol 3-phosphate. Second, the mitochondrial outer membrane enzyme glycerol-3-phosphate acyltransferase esterifies an acyl-group to the sn-1 position of sn-glycerol 3-phosphate to form 1-acyl-sn-glycerol 3-phosphate (lysophosphatidic acid or LPA). Third, the enzyme 1-acyl-sn-glycerol-3-phosphate acyltransferase converts LPA into phosphatidic acid (PA or 1,2-diacyl-sn-glycerol 3-phosphate) by esterifying an acyl-group to the sn-2 position of the glycerol backbone. PA is then transferred to the inner mitochondrial membrane to continue cardiolipin synthesis. Fourth, magnesium-dependent phosphatidate cytidylyltransferase catalyzes the conversion of PA into CDP-diacylglycerol. Fifth, CDP-diacylglycerol--glycerol-3-phosphate 3-phosphatidyltransferase synthesizes phosphatidylglycerophosphate (PGP). Sixth, phosphatidylglycerophosphatase and protein-tyrosine phosphatase dephosphorylates PGP to form phosphatidylglycerol (PG). Last, cardiolipin synthase catalyzes the synthesis of cardiolipin by transferring a phosphatidyl group from a second CDP-diacylglycerol to PG. It requires a divalent metal cation cofactor.

References:
PMID 15057822, PMID 22673903, PMID 15489334, PMID 15632090